De Novo Triacylglycerol Biosynthesis TG(i-22:0/22:0/i-17:0) (SMP0148984, PW150653)

Organism: Mus musculus
Category: Metabolite Pathway / Metabolic
Propagated by homology from PW042825

Description:
A triglyceride (TG, triacylglycerol, TAG, or triacylglyceride) is an ester derived from glycerol and three fatty acids. Triglycerides are the main constituents of body fat in humans and other animals, as well as vegetable fat. They are also present in the blood to enable the bidirectional transference of adipose fat and blood glucose from the liver, and are a major component of human skin oils. (Wikipedia) De novo biosynthesis of triglycerides is also known as the phosphatidic acid pathway, and it is mainly associated with the liver and adipose tissue. All membrane-localized enzymes are coloured dark green in the image. First, dihydroxyacetone phosphate (or glycerone phosphate) from glycolysis is used by the cytosolic enzyme glycerol-3-phosphate dehydrogenase [NAD(+)] to synthesize sn-glycerol 3-phosphate. Second, the mitochondrial outer membrane enzyme glycerol-3-phosphate acyltransferase esterifies an acyl-group to the sn-1 position of sn-glycerol 3-phosphate to form 1-acyl-sn-glycerol 3-phosphate (lysophosphatidic acid or LPA). The next three steps are localized to the endoplasmic reticulum membrane. The enzyme 1-acyl-sn-glycerol-3-phosphate acyltransferase converts LPA into phosphatidic acid (1,2-diacyl-sn-glycerol 3-phosphate) by esterifying an acyl-group to the sn-2 position of the glycerol backbone. Next, magnesium-dependent phosphatidate phosphatase catalyzes the conversion of phosphatidic acid into diacylglycerol. Last, the enzyme diacylglycerol O-acyltransferase synthesizes triacylglycerol from diacylglycerol and a fatty acyl-CoA.

Reactions among these elements:
1. Dihydroxyacetone phosphate + NADH => Glycerol 3-phosphate + NAD; catalysed by Glycerol-3-phosphate dehydrogenase [NAD(+)], cytoplasmic (Gpd1)
2. Isodocosanoyl-CoA + Glycerol 3-phosphate => Coenzyme A + LysoPA(i-22:0/0:0); catalysed by Glycerol-3-phosphate acyltransferase (Gpam)
3. LysoPA(i-22:0/0:0) + Docosanoyl-CoA => Coenzyme A + PA(i-22:0/22:0); catalysed by 1-Acyl-sn-glycerol-3-phosphate acyltransferase
4. PA(i-22:0/22:0) + Water => DG(i-22:0/22:0/0:0) + Phosphate; catalysed by Phosphatidate phosphatase
5. DG(i-22:0/22:0/0:0) + Isoheptadecanoyl-CoA => TG(i-22:0/22:0/i-17:0) + Coenzyme A; catalysed by Diacylglycerol O-acyltransferase

Proteins:
Glycerol-3-phosphate dehydrogenase [NAD(+)], cytoplasmic (Gpd1, P13707)

Metabolites:
Coenzyme A; DG(i-22:0/22:0/0:0); Dihydroxyacetone phosphate; Docosanoyl-CoA; Glycerol 3-phosphate; Hydrogen Ion; Isodocosanoyl-CoA; Isoheptadecanoyl-CoA; LysoPA(i-22:0/0:0); NAD; NADH; PA(i-22:0/22:0); Phosphate; TG(i-22:0/22:0/i-17:0); Water

References:
PMID 3027100, PMID 3755721, PMID 3015943, PMID 1721057, PMID 16682971, PMID 16141072, PMID 9299423, PMID 14656967, PMID 15367102, PMID 11792863, PMID 11138012, PMID 9789033